# Lysine biosynthesis - Synechococcus sp. WH 8103
KEGG pathway synw00300
Organism: Synechococcus sp. WH 8103 (Prokaryotes > Bacteria > Cyanobacteriota > Synechococcus)
Genes are placed on KEGG's reference pathway by orthology. The organism may not use every step.
Class: Metabolism > Amino acid metabolism

Lysine biosynthesis, DAP aminotransferase pathway, aspartate => lysine (module M00527, complete in this genome):
(1) L-Aspartate => 4-Phospho-L-aspartate. ATP + L-Aspartate <=> ADP + 4-Phospho-L-aspartate (R00480, EC 2.7.2.4). Catalysed by aspartate kinase: SynWH8103_00072.
(2) 4-Phospho-L-aspartate => L-Aspartate 4-semialdehyde. L-Aspartate 4-semialdehyde + Orthophosphate + NADP+ <=> 4-Phospho-L-aspartate + NADPH + H+ (R02291, EC 1.2.1.11). Catalysed by aspartate-semialdehyde dehydrogenase: asd (SynWH8103_00068).
(3) L-Aspartate 4-semialdehyde => (2S,4S)-4-Hydroxy-2,3,4,5-tetrahydrodipicolinate. L-Aspartate 4-semialdehyde + Pyruvate <=> (2S,4S)-4-Hydroxy-2,3,4,5-tetrahydrodipicolinate + H2O (R10147, EC 4.3.3.7). Catalysed by 4-hydroxy-tetrahydrodipicolinate synthase: dapA (SynWH8103_00069).
(4) (2S,4S)-4-Hydroxy-2,3,4,5-tetrahydrodipicolinate => 2,3,4,5-Tetrahydrodipicolinate. 2,3,4,5-Tetrahydrodipicolinate + NAD+ + H2O <=> (2S,4S)-4-Hydroxy-2,3,4,5-tetrahydrodipicolinate + NADH + H+ (R04198, EC 1.17.1.8). Catalysed by 4-hydroxy-tetrahydrodipicolinate reductase: dapB (SynWH8103_00931). Alternatively: 2,3,4,5-Tetrahydrodipicolinate + NADP+ + H2O <=> (2S,4S)-4-Hydroxy-2,3,4,5-tetrahydrodipicolinate + NADPH + H+ (R04199, EC 1.17.1.8). Catalysed by 4-hydroxy-tetrahydrodipicolinate reductase: dapB.
(5) 2,3,4,5-Tetrahydrodipicolinate <=> LL-2,6-Diaminoheptanedioate. LL-2,6-Diaminoheptanedioate + 2-Oxoglutarate <=> 2,3,4,5-Tetrahydrodipicolinate + L-Glutamate + H2O (R07613, EC 2.6.1.83). Catalysed by LL-diaminopimelate aminotransferase: SynWH8103_02466.
(6) LL-2,6-Diaminoheptanedioate <=> meso-2,6-Diaminoheptanedioate (R02735, EC 5.1.1.7). Catalysed by diaminopimelate epimerase: dapF (SynWH8103_01391).
(7) meso-2,6-Diaminoheptanedioate => L-Lysine. meso-2,6-Diaminoheptanedioate <=> L-Lysine + CO2 (R00451, EC 4.1.1.20). Catalysed by diaminopimelate decarboxylase: lysA (SynWH8103_01070).

Further reactions:
* N-Succinyl-2-L-amino-6-oxoheptanedioate <=> N-Succinyl-LL-2,6-diaminoheptanedioate. N-Succinyl-LL-2,6-diaminoheptanedioate + 2-Oxoglutarate <=> N-Succinyl-2-L-amino-6-oxoheptanedioate + L-Glutamate (R04475, EC 2.6.1.17). Catalysed by acetylornithine/N-succinyldiaminopimelate aminotransferase: argD (SynWH8103_01864).
* meso-2,6-Diaminoheptanedioate => UDP-N-acetylmuramoyl-L-alanyl-gamma-D-glutamyl-meso-2,6-diaminopimelate. ATP + UDP-N-acetylmuramoyl-L-alanyl-D-glutamate + meso-2,6-Diaminoheptanedioate <=> ADP + Orthophosphate + UDP-N-acetylmuramoyl-L-alanyl-gamma-D-glutamyl-meso-2,6-diaminopimelate (R02788, EC 6.3.2.13). Catalysed by UDP-N-acetylmuramoyl-L-alanyl-D-glutamate--2,6-diaminopimelate ligase: murE (SynWH8103_01937).
* UDP-N-acetylmuramoyl-L-alanyl-gamma-D-glutamyl-meso-2,6-diaminopimelate => UDP-N-acetylmuramoyl-L-alanyl-D-glutamyl-6-carboxy-L-lysyl-D-alanyl-D-alanine. ATP + UDP-N-acetylmuramoyl-L-alanyl-gamma-D-glutamyl-meso-2,6-diaminopimelate + D-Alanyl-D-alanine <=> ADP + Orthophosphate + UDP-N-acetylmuramoyl-L-alanyl-D-glutamyl-6-carboxy-L-lysyl-D-alanyl-D-alanine (R04617, EC 6.3.2.10). Catalysed by UDP-N-acetylmuramoyl-tripeptide--D-alanyl-D-alanine ligase: murF (SynWH8103_01134).
* L-Homoserine <=> L-Aspartate 4-semialdehyde. L-Homoserine + NAD+ <=> L-Aspartate 4-semialdehyde + NADH + H+ (R01773, EC 1.1.1.3). Catalysed by homoserine dehydrogenase: SynWH8103_00813.
* L-Homoserine <=> L-Aspartate 4-semialdehyde. L-Homoserine + NADP+ <=> L-Aspartate 4-semialdehyde + NADPH + H+ (R01775, EC 1.1.1.3). Catalysed by homoserine dehydrogenase: SynWH8103_00813.

Modules complete in this genome:
* Lysine biosynthesis, DAP aminotransferase pathway, aspartate => lysine (M00527)
